A KEGG organism pathway
Organism: Corynebacterium canis (Prokaryotes > Bacteria > Actinomycetota > Corynebacterium)
Genes are placed on KEGG's reference pathway by orthology. The organism may not use every step.

Reaction sequence 1
(1) D-Fructose 6-phosphate => D-Glucosamine 6-phosphate. L-Glutamine + D-Fructose 6-phosphate <=> L-Glutamate + D-Glucosamine 6-phosphate (R00768, EC 2.6.1.16). Catalysed by glutamine---fructose-6-phosphate transaminase (isomerizing): glmS (CCANI_02150).
(2) D-Glucosamine 6-phosphate => alpha-D-Glucosamine 1-phosphate. alpha-D-Glucosamine 1-phosphate <=> D-Glucosamine 6-phosphate (R02060, EC 5.4.2.10). Catalysed by phosphoglucosamine mutase: glmM (CCANI_02125).
(3) alpha-D-Glucosamine 1-phosphate => N-Acetyl-alpha-D-glucosamine 1-phosphate. Acetyl-CoA + alpha-D-Glucosamine 1-phosphate <=> CoA + N-Acetyl-alpha-D-glucosamine 1-phosphate (R05332, EC 2.3.1.157). Catalysed by bifunctional UDP-N-acetylglucosamine pyrophosphorylase / glucosamine-1-phosphate N-acetyltransferase: glmU (CCANI_04520).
(4) N-Acetyl-alpha-D-glucosamine 1-phosphate => UDP-N-acetyl-alpha-D-glucosamine. UTP + N-Acetyl-alpha-D-glucosamine 1-phosphate <=> Diphosphate + UDP-N-acetyl-alpha-D-glucosamine (R00416, EC 2.7.7.23). Catalysed by bifunctional UDP-N-acetylglucosamine pyrophosphorylase / glucosamine-1-phosphate N-acetyltransferase: glmU.
(5) UDP-N-acetyl-alpha-D-glucosamine => UDP-N-acetyl-3-(1-carboxyvinyl)-D-glucosamine. Phosphoenolpyruvate + UDP-N-acetyl-alpha-D-glucosamine <=> UDP-N-acetyl-3-(1-carboxyvinyl)-D-glucosamine + Orthophosphate (R00660, EC 2.5.1.7). Catalysed by UDP-N-acetylglucosamine 1-carboxyvinyltransferase: murA (CCANI_11560).
(6) UDP-N-acetyl-3-(1-carboxyvinyl)-D-glucosamine => UDP-N-acetylmuramate. UDP-N-acetylmuramate + NAD+ <=> UDP-N-acetyl-3-(1-carboxyvinyl)-D-glucosamine + NADH + H+ (R03191, EC 1.3.1.98). Catalysed by UDP-N-acetylmuramate dehydrogenase: murB (CCANI_01115). Alternatively: UDP-N-acetylmuramate + NADP+ <=> UDP-N-acetyl-3-(1-carboxyvinyl)-D-glucosamine + NADPH + H+ (R03192, EC 1.3.1.98). Catalysed by UDP-N-acetylmuramate dehydrogenase: murB.

Reaction sequence 2
(1) alpha-D-Glucose => alpha-D-Glucose 6-phosphate. ATP + alpha-D-Glucose <=> ADP + alpha-D-Glucose 6-phosphate (R01786, EC 2.7.1.2). Catalysed by glucokinase: bglK (CCANI_08740), glkA (CCANI_09785). Alternatively: Polyphosphate + alpha-D-Glucose <=> Polyphosphate + alpha-D-Glucose 6-phosphate (R02189, EC 2.7.1.63). Catalysed by polyphosphate glucokinase: ppgK (CCANI_08235).
(2) alpha-D-Glucose 6-phosphate => D-Glucose 1-phosphate. D-Glucose 1-phosphate <=> alpha-D-Glucose 6-phosphate (R00959, EC 5.4.2.2). Catalysed by phosphoglucomutase: pgm (CCANI_11520).
(3) D-Glucose 1-phosphate => UDP-glucose. UTP + D-Glucose 1-phosphate <=> Diphosphate + UDP-glucose (R00289, EC 2.7.7.9). Catalysed by UTP--glucose-1-phosphate uridylyltransferase: gtaB (CCANI_04060).

Reaction sequence 3
(1) D-Glucose 1-phosphate => dTDP-glucose. dTTP + D-Glucose 1-phosphate <=> Diphosphate + dTDP-glucose (R02328, EC 2.7.7.24). Catalysed by glucose-1-phosphate thymidylyltransferase: rmlA (CCANI_01395).
(2) dTDP-glucose => dTDP-4-oxo-6-deoxy-D-glucose. dTDP-glucose <=> dTDP-4-oxo-6-deoxy-D-glucose + H2O (R06513, EC 4.2.1.46). Catalysed by dTDP-glucose 4,6-dehydratase: rmlB (CCANI_01385).
(3) dTDP-4-oxo-6-deoxy-D-glucose <=> dTDP-4-dehydro-beta-L-rhamnose (R06514, EC 5.1.3.13). Catalysed by dTDP-4-dehydrorhamnose 3,5-epimerase: rmlC (CCANI_01390).
(4) dTDP-4-dehydro-beta-L-rhamnose => dTDP-L-rhamnose. dTDP-L-rhamnose + NADP+ <=> dTDP-4-dehydro-beta-L-rhamnose + NADPH + H+ (R02777, EC 1.1.1.133). Catalysed by dTDP-4-dehydrorhamnose reductase: rmlD (CCANI_03170).

Reaction sequence 4
(1) D-Fructose 6-phosphate <=> D-Mannose 6-phosphate. D-Mannose 6-phosphate <=> D-Fructose 6-phosphate (R00772, EC 5.3.1.8). Catalysed by mannose-6-phosphate isomerase: manA (CCANI_03210).
(2) D-Mannose 6-phosphate <=> D-Mannose 1-phosphate (R01818, EC 5.4.2.8). Catalysed by phosphomannomutase: CCANI_02700, algC (CCANI_03200), CCANI_10465.
(3) D-Mannose 1-phosphate => GDP-mannose. GTP + D-Mannose 1-phosphate <=> Diphosphate + GDP-mannose (R00885, EC 2.7.7.13). Catalysed by mannose-1-phosphate guanylyltransferase: hddC (CCANI_03180).

Reaction sequence 5
(1) alpha-D-Galactose => alpha-D-Galactose 1-phosphate. ATP + alpha-D-Galactose <=> ADP + alpha-D-Galactose 1-phosphate (R01092, EC 2.7.1.6). Catalysed by galactokinase: galK1 (CCANI_08620), galK2 (CCANI_10020).
(2) alpha-D-Galactose 1-phosphate => UDP-alpha-D-galactose. UDP-glucose + alpha-D-Galactose 1-phosphate <=> D-Glucose 1-phosphate + UDP-alpha-D-galactose (R00955, EC 2.7.7.12). Catalysed by UDPglucose--hexose-1-phosphate uridylyltransferase: galT (CCANI_08625).

Reaction sequence 6
(1) UDP-glucose <=> UDP-alpha-D-galactose (R00291, EC 5.1.3.2). Catalysed by UDP-glucose 4-epimerase: galE (CCANI_05840).
(2) UDP-alpha-D-galactose <=> UDP-alpha-D-galactofuranose (R00505, EC 5.4.99.9). Catalysed by UDP-galactopyranose mutase: glf (CCANI_13130).

Further reactions
UDP-glucose => UDP-glucuronate. UDP-glucose + H2O + 2 NAD+ <=> UDP-glucuronate + 2 NADH + 2 H+ (R00286, EC 1.1.1.22). Catalysed by UDPglucose 6-dehydrogenase: tuaD (CCANI_09180).
D-Glucose 1-phosphate => ADP-glucose. ATP + D-Glucose 1-phosphate <=> Diphosphate + ADP-glucose (R00948, EC 2.7.7.27). Catalysed by glucose-1-phosphate adenylyltransferase: glgC (CCANI_05235).
alpha-D-Glucose 6-phosphate <=> D-Fructose 6-phosphate (R13199, EC 5.3.1.9). Catalysed by glucose-6-phosphate isomerase: pgi (CCANI_03920).
UDP-L-arabinose <=> UDP-L-arabinofuranose (R09009, EC 5.4.99.9). Catalysed by UDP-galactopyranose mutase: glf.
D-Fructose => D-Fructose 6-phosphate. ATP + D-Fructose <=> ADP + D-Fructose 6-phosphate (R00760, EC 2.7.1.4). Catalysed by fructokinase: kdgK (CCANI_11450).

The pathway described above: Biosynthesis of nucleotide sugars - Corynebacterium canis
KEGG pathway ccaw01250
Class: Pathway map

Modules complete in this genome
UDP-Glc biosynthesis, Glc => UDP-Glc (M00549)
UDP-Gal biosynthesis, Gal => UDP-Gal (M00554)
dTDP-L-Rha biosynthesis, Glc-1P => dTDP-L-Rha (M00793)
UDP-GlcNAc biosynthesis, prokaryotes, Fru-6P => UDP-GlcNAc (M00909)
UDP-MurNAc biosynthesis, Fru-6P => UDP-MurNAc (M00995)
UDP-Galf biosynthesis, UDP-Glc => UDP-Galf (M01004)
GDP-Man biosynthesis, Fru-6P => GDP-Man (M01000)
